One subsystem of SRR9220542.asm1 (Gibbons-Lab/2021_microbiome_course_data), a genome-scale metabolic model of an organism or community that the file does not name: 18 reactions and 31 genes.
The model file names no subsystems; reactions are grouped by the subsystem or pathway that their identifiers have in BiGG, VMH, KEGG or MetaCyc, so a group may be only a fragment of its pathway.

- Aminoacetone + H+ + NADH <-> 1-Aminopropan-2-ol + NAD+ in the cytosol. Aminopropanol dehydrogenase reversible (EC 1.1.1.75, 2.3.1.37), encoded by k141_4_51. Rhea 16517, 16518; KEGG R03759; MetaNetX MNXR95894.
- L-Aspartate + ATP <-> 4-Phospho-L-aspartate + ADP in the cytosol. Aspartate kinase (EC 2.7.2.4), encoded by k141_135_8 or k141_219_1 or k141_4_44. Rhea 23776, 23777; KEGG R00480; MetaNetX MNXR96085.
- L-Aspartate 4-semialdehyde + NADP+ + Phosphate <-> 4-Phospho-L-aspartate + H+ + NADPH in the cytosol. Aspartate-semialdehyde dehydrogenase (EC 1.2.1.11), encoded by k141_103_134 or k141_198_92. Rhea 24284, 24285; KEGG R02291; MetaNetX MNXR96039.
- L-Allo-threonine + NADP+ <-> L-2-Amino-3-oxobutanoate + H+ + NADPH in the cytosol. L-allo-threonine dehydrogenase (EC 1.1.1.381), encoded by k141_155_36. Rhea 30055, 30056; KEGG R10851; MetaNetX MNXR96121.
- L-Homoserine + NADP+ <-> L-Aspartate 4-semialdehyde + H+ + NADPH in the cytosol. Homoserine dehydrogenase (NADPH) (EC 1.1.1.3), encoded by k141_135_8 or k141_4_44. Rhea 15761, 15762; KEGG R01775; MetaNetX MNXR100734.
- L-Aspartate 4-semialdehyde + Pyruvate -> 2,3-Dihydrodipicolinate + 2 H2O + H+ in the cytosol. Dihydrodipicolinate synthase, encoded by k141_211_21. Rhea 14845, 14846; MetaNetX MNXR125801.
- 2,3-Dihydrodipicolinate + H+ + NADPH -> NADP+ + 2,3,4,5-Tetrahydrodipicolinate in the cytosol. Dihydrodipicolinate reductase (NADPH) (EC 1.3.1.26), encoded by k141_26_80. MetaNetX MNXR134418.
- H2O + Succinyl-CoA + 2,3,4,5-Tetrahydrodipicolinate -> CoA + N-Succinyl-2-L-amino-6-oxoheptanedioate in the cytosol. Tetrahydrodipicolinate succinylase (EC 2.3.1.117), encoded by k141_222_3 or k141_30_31. Rhea 17325, 17326; KEGG R04365; MetaNetX MNXR104806.
- 2-Oxoglutarate + N-Succinyl-LL-2,6-diaminoheptanedioate <-> L-Glutamate + N-Succinyl-2-L-amino-6-oxoheptanedioate in the cytosol. Succinyldiaminopimelate transaminase (EC 2.6.1.17), encoded by k141_124_28 or k141_133_5 or k141_159_4 or k141_194_27 or k141_198_22 or k141_261_53 or k141_39_2 or k141_54_56. Rhea 11960, 11961; KEGG R04475; MetaNetX MNXR104301.
- ATP + L-Homoserine -> ADP + H+ + O-Phospho-L-homoserine in the cytosol. Homoserine kinase (EC 2.7.1.39), encoded by k141_135_7. Rhea 13985, 13986; KEGG R01771; MetaNetX MNXR100737.
- H2O + O-Phospho-L-homoserine -> Phosphate + L-Threonine in the cytosol. Threonine synthase (EC 4.2.3.1), encoded by k141_135_6. Rhea 10840, 10841; KEGG R01466; MetaNetX MNXR104846.
- L-Threonine -> Acetaldehyde + Glycine in the cytosol. Threonine aldolase (EC 4.1.2.48, 4.1.2.5), encoded by k141_148_6 or k141_285_32. Rhea 19625, 19626; KEGG R00751; MetaNetX MNXR104833.
- H2O + L-Threonine O-3-phosphate -> Phosphate + L-Threonine in the periplasm. Phospho-L-threonine phosphatase (periplasmic) (EC 3.1.3), encoded by k141_151_17 or k141_97_34. Rhea 30579, 30580; MetaNetX MNXR103332.
- H2O + N-Succinyl-LL-2,6-diaminoheptanedioate -> LL-2,6-Diaminoheptanedioate + Succinate in the cytosol. Succinyl-diaminopimelate desuccinylase (EC 3.5.1.18), encoded by k141_211_13. Rhea 22608, 22609; KEGG R02734; MetaNetX MNXR104300.
- LL-2,6-Diaminoheptanedioate <-> Meso-2,6-Diaminoheptanedioate in the cytosol. Diaminopimelate epimerase (EC 5.1.1.7), encoded by k141_73_43. Rhea 15393, 15394; KEGG R02735; MetaNetX MNXR97143.
- Meso-2,6-Diaminoheptanedioate + H+ -> CO2 + L-Lysine in the cytosol. Diaminopimelate decarboxylase (EC 4.1.1.20), encoded by k141_278_35. Rhea 15101, 15102; KEGG R00451; MetaNetX MNXR97141.
- H+ + L-Lysine -> 1,5-Diaminopentane + CO2 in the cytosol. Lysine decarboxylase (EC 4.1.1.18), encoded by k141_37_69 or k141_37_83 or k141_95_1. Rhea 22352, 22353; KEGG R00462; MetaNetX MNXR101256.
- L-Allo-threonine -> Acetaldehyde + Glycine in the cytosol. L-allo-Threonine Aldolase, encoded by k141_148_6 or k141_285_32.

Genes: k141_4_51, k141_103_134, k141_198_92, k141_135_8, k141_219_1, k141_4_44, k141_155_36, k141_278_35, k141_73_43, k141_26_80, k141_211_21, k141_135_7, k141_37_69, k141_37_83, k141_95_1, k141_151_17, k141_97_34, k141_211_13, k141_124_28, k141_133_5, k141_159_4, k141_194_27, k141_198_22, k141_261_53, k141_39_2, k141_54_56, k141_222_3, k141_30_31, k141_148_6, k141_285_32, k141_135_6

Subsystem: Threonine and Lysine Metabolism